Nucleotide interconversion in Phascolarctobacterium succinatutens YIT 12067
Subsystem of AGORA 1.03 Phascolarctobacterium succinatutens YIT 12067, a genome-scale metabolic model of Phascolarctobacterium succinatutens YIT 12067. It holds 56 reactions and 20 genes.

1. Adenylate Kinase (ADK1), EC 2.7.4.3
   AMP + ATP ⇌ 2 ADP  (cytosol)
   Genes: 626939.3.peg.949

2. adenylate kinase (Inorganic triphosphate) (ADK2), EC 2.7.4.3
   AMP + triphosphate(5-) ⇌ ADP + Diphosphate  (cytosol)
   Genes: 626939.3.peg.949

3. Adentylate Kinase (GTP) (ADK3), EC 2.7.4.10, 2.7.4.4
   AMP + GTP ⇌ ADP + GDP  (cytosol)
   Genes: 626939.3.peg.949

4. Adenylate Cyclase (ADNCYC), EC 4.6.1.1
   ATP → 3,5-cyclic AMP(1-) + Diphosphate  (cytosol)
   Genes: 626939.3.peg.1511 or 626939.3.peg.1603

5. ADPribose Diphosphatase (ADPRDP), EC 3.6.1.13
   ADPribose + H2O → AMP + 2 H+ + alpha-D-Ribose 5-phosphate  (cytosol)
   Genes: 626939.3.peg.562

6. Adenylosuccinate Synthase (ADSS), EC 6.3.4.4
   L-aspartate(1-) + GTP + IMP → N6-(1,2-Dicarboxyethyl)-AMP + GDP + 2 H+ + phosphate  (cytosol)
   Genes: 626939.3.peg.1435

7. 3, 5-Bisphosphate Nucleotidase (BPNT), EC 3.1.3.7, 3.1.3.97
   H2O + adenosine 3,5-bismonophosphate(4-) → AMP + phosphate  (cytosol)

8. ATPcytidine 5-Phosphotransferase (CYTDK1), EC 2.7.1.213, 2.7.1.48
   ATP + Cytidine → ADP + CMP + H+  (cytosol)
   Genes: 626939.3.peg.1745

9. cytidine kinase (GTP) (CYTDK2), EC 2.7.1.213, 2.7.1.48
   Cytidine + GTP → CMP + GDP + H+  (cytosol)
   Genes: 626939.3.peg.1745

10. Cytidylate Kinase (CMP) (CYTK1), EC 2.7.4.14, 2.7.4.25
   ATP + CMP ⇌ ADP + CDP  (cytosol)
   Genes: 626939.3.peg.1282

11. adenylate kinase (CTP) (ADK5)
   AMP + CTP ⇌ ADP + CDP  (cytosol)
   Genes: 626939.3.peg.949

12. Nucleoside-Diphosphate Kinase (ATP:CDP) (NDPK3), EC 2.7.4.6
   ATP + CDP ⇌ ADP + CTP  (cytosol)
   Genes: 626939.3.peg.1399

13. ribonucleoside-triphosphate reductase (CTP) (RNTR3), EC 1.17.4.2
   CTP + Reduced thioredoxin → dCTP + H2O + Oxidized thioredoxin  (cytosol)
   Genes: 626939.3.peg.984

14. adenylate kinase (dCTP) (ADK8)
   AMP + dCTP ⇌ ADP + dCDP  (cytosol)
   Genes: 626939.3.peg.949

15. Cytidylate Kinase (dCMP) (CYTK2), EC 2.7.4.13, 2.7.4.14, 2.7.4.25
   ATP + dCMP ⇌ ADP + dCDP  (cytosol)
   Genes: 626939.3.peg.1282

16. Nucleoside-Diphosphate Kinase (ATP:dCDP) (NDPK7), EC 2.7.4.6
   ATP + dCDP ⇌ ADP + dCTP  (cytosol)
   Genes: 626939.3.peg.1399

17. Deoxyguanylate Kinase (dGMP:ATP) (DGK1), EC 2.7.4.12, 2.7.4.13, 2.7.4.8
   ATP + dGMP ⇌ ADP + dGDP  (cytosol)
   Genes: 626939.3.peg.1638

18. adenylate kinase (dGTP) (ADK9)
   AMP + dGTP ⇌ ADP + dGDP  (cytosol)
   Genes: 626939.3.peg.949

19. Nucleoside-Diphosphate Kinase (ATP:dGDP) (NDPK5), EC 2.7.4.6
   ATP + dGDP ⇌ ADP + dGTP  (cytosol)
   Genes: 626939.3.peg.1399

20. Deoxyuridine Phosphorylase (DURIPP), EC 2.4.2.1, 2.4.2.2, 2.4.2.3
   Deoxyuridine + phosphate ⇌ 2-Deoxy-D-ribose 1-phosphate + uracil  (cytosol)
   Genes: 626939.3.peg.1335

21. IMP Dehydrogenase (IMPD), EC 1.1.1.205
   H2O + IMP + NAD+ → H+ + NADH + Xanthosine 5-phosphate  (cytosol)
   Genes: 626939.3.peg.1553

22. GMP Synthase (GMPS2), EC 6.3.5.2
   ATP + L-glutamine + H2O + Xanthosine 5-phosphate → AMP + L-glutamate(1-) + GMP + 2 H+ + Diphosphate  (cytosol)
   Genes: 626939.3.peg.975

23. Guanylate Kinase (GMP:ATP) (GK1), EC 2.7.4.8
   ATP + GMP ⇌ ADP + GDP  (cytosol)
   Genes: 626939.3.peg.1638

24. guanylate kinase (GMPdATP) (GK2), EC 2.7.4.8
   dATP + GMP ⇌ dADP + GDP  (cytosol)
   Genes: 626939.3.peg.1638

25. adenylate kinase (dATP) (ADK7)
   AMP + dATP ⇌ ADP + dADP  (cytosol)
   Genes: 626939.3.peg.949

26. Nucleoside-Diphosphate Kinase (ATP:dADP) (NDPK8), EC 2.7.4.6
   ATP + dADP ⇌ ADP + dATP  (cytosol)
   Genes: 626939.3.peg.1399

27. ATP:AMP Phosphotransferase Ec:2.7.4.11 (r0345)
   ATP + dAMP(2-) ⇌ ADP + dADP  (cytosol)
   Genes: 626939.3.peg.949

28. 5-Nucleotidase (GMP) (NTD9), EC 3.1.3.5
   GMP + H2O → Guanosine + phosphate  (cytosol)
   Genes: 626939.3.peg.1032 and 626939.3.peg.161

29. Guanosine ribohydrolase (GNNUC), EC 3.2.2.1, 3.2.2.8
   Guanosine + H2O → Guanine + D-ribose  (cytosol)
   Genes: 626939.3.peg.1026

30. 5-Nucleotidase (XMP) (NTD10), EC 3.1.3.5
   H2O + Xanthosine 5-phosphate → phosphate + xanthosine  (cytosol)
   Genes: 626939.3.peg.1032 and 626939.3.peg.161

31. Purine-Nucleoside Phosphorylase (Xanthosine) (PUNP7), EC 2.4.2.-, 2.4.2.1
   phosphate + xanthosine ⇌ alpha-D-Ribose 1-phosphate + Xanthine  (cytosol)
   Genes: 626939.3.peg.1335

32. Purine-Nucleoside Phosphorylase (Adenosine) (PUNP1), EC 2.4.2.1
   Adenosine + phosphate ⇌ Adenine + alpha-D-Ribose 1-phosphate  (cytosol)
   Genes: 626939.3.peg.1335

33. adenine deaminase (ADD), EC 3.5.4.2
   Adenine + H2O + H+ → Hypoxanthine + Ammonium  (cytosol)
   Genes: 626939.3.peg.1561

34. Xanthosine hydrolase (XTSNH), EC 3.2.2.1
   H2O + xanthosine → D-ribose + Xanthine  (cytosol)
   Genes: 626939.3.peg.1026

35. Inosine hydrolase (INSH), EC 3.2.2.1, 3.2.2.2, 3.2.2.8
   H2O + Inosine → Hypoxanthine + D-ribose  (cytosol)
   Genes: 626939.3.peg.1026

36. Nucleoside-Diphosphate Kinase (ATP:GDP) (NDPK1), EC 2.7.4.6
   ATP + GDP ⇌ ADP + GTP  (cytosol)
   Genes: 626939.3.peg.1399

37. Nucleoside-Diphosphate Kinase (ATP:UDP) (NDPK2), EC 2.7.4.6
   ATP + UDP ⇌ ADP + UTP  (cytosol)
   Genes: 626939.3.peg.1399

38. CTP Synthase (NH3) (CTPS1), EC 6.3.4.2
   ATP + Ammonium + UTP → ADP + CTP + 2 H+ + phosphate  (cytosol)
   Genes: 626939.3.peg.1516

39. UTPcytidine 5-phosphotransferase (CYTDK4)
   Cytidine + UTP → CMP + H+ + UDP  (cytosol)
   Genes: 626939.3.peg.1745

40. ribonucleoside-triphosphate reductase (UTP) (RNTR4), EC 1.17.4.2
   Reduced thioredoxin + UTP → dUTP + H2O + Oxidized thioredoxin  (cytosol)
   Genes: 626939.3.peg.984

41. adenylate kinase (dUTP) (ADK11)
   AMP + dUTP ⇌ ADP + dUDP  (cytosol)
   Genes: 626939.3.peg.949

42. Nucleoside-Diphosphate Kinase (ATP:dUDP) (NDPK6), EC 2.7.4.6
   ATP + dUDP ⇌ ADP + dUTP  (cytosol)
   Genes: 626939.3.peg.1399

43. ATP:dUMP Phosphotransferase (URIDK3)
   ATP + dUMP ⇌ ADP + dUDP  (cytosol)
   Genes: 626939.3.peg.1747

44. Uridine triphosphate:AMP phosphotransferase (UTPATPT)
   AMP + UTP ⇌ ADP + UDP  (cytosol)
   Genes: 626939.3.peg.949

45. 5-Nucleotidase (dAMP) (NTD6), EC 3.1.3.5, 3.1.3.89
   dAMP(2-) + H2O → 2-deoxyadenosine + phosphate  (cytosol)
   Genes: 626939.3.peg.1032 and 626939.3.peg.161

46. 5-Nucleotidase (AMP) (NTD7), EC 3.1.3.5
   AMP + H2O → Adenosine + phosphate  (cytosol)
   Genes: 626939.3.peg.1032 and 626939.3.peg.161

47. 5-Nucleotidase (dGMP) (NTD8), EC 3.1.3.5, 3.1.3.89
   dGMP + H2O → Deoxyguanosine + phosphate  (cytosol)
   Genes: 626939.3.peg.1032 and 626939.3.peg.161

48. ribonucleoside-triphosphate reductase (ATP) (RNTR1), EC 1.17.4.2
   ATP + Reduced thioredoxin → dATP + H2O + Oxidized thioredoxin  (cytosol)
   Genes: 626939.3.peg.984

49. ribonucleoside-triphosphate reductase (GTP) (RNTR2), EC 1.17.4.2
   GTP + Reduced thioredoxin → dGTP + H2O + Oxidized thioredoxin  (cytosol)
   Genes: 626939.3.peg.984

50. UMP Kinase (UMPK), EC 2.7.4.14, 2.7.4.22, 2.7.4.4
   ATP + UMP ⇌ ADP + UDP  (cytosol)
   Genes: 626939.3.peg.1747

51. adenylate kinase (dTTP) (ADK10)
   AMP + dTTP ⇌ ADP + dTDP  (cytosol)
   Genes: 626939.3.peg.949

52. Nucleoside-Diphosphate Kinase (ATP:dTDP) (NDPK4), EC 2.7.4.6
   ATP + dTDP ⇌ ADP + dTTP  (cytosol)
   Genes: 626939.3.peg.1399

53. Nucleoside triphosphate pyrophosphorylase (dttp) (NTPP7), EC 3.6.1.19, 3.6.1.9
   dTTP + H2O → dTMP + H+ + Diphosphate  (cytosol)

54. DTMP Kinase (DTMPK), EC 2.7.4.12, 2.7.4.13, 2.7.4.9
   ATP + dTMP → ADP + dTDP  (cytosol)
   Genes: 626939.3.peg.13

55. ITPcytidine 5-phosphotransferase (CYTDK3)
   Cytidine + ITP(3-) → CMP + H+ + IDP(3-)  (cytosol)
   Genes: 626939.3.peg.1282

56. Nucleoside-Diphosphate Kinase (ATP:IDP) (NDPK9), EC 2.7.4.6
   ATP + IDP(3-) ⇌ ADP + ITP(3-)  (cytosol)
   Genes: 626939.3.peg.1399